Monoterpenoid biosynthesis in Parabacteroides merdae
Subsystem of 46503.2312 (emmamglass/PATHGENN), a genome-scale metabolic model of Parabacteroides merdae. It holds 3 reactions and 1 gene.
The model file names no subsystems; reactions are grouped by the subsystem or pathway that their identifiers have in BiGG, VMH, KEGG or MetaCyc, so a group may be only a fragment of its pathway.

- Limonene + NADPH + O2 + H+ -> (-)-trans-Carveol + H2O + NADP in the cytosol. (-)-Limonene,NADPH:oxygen oxidoreductase (6-hydroxylating) (EC 1.14.13.48), encoded by ag:AAC25032.
- NADP + (-)-trans-Carveol <-> Carvol + NADPH + H+ in the cytosol. Carveol Dehydrogenase (EC 1.1.1.243), encoded by ag:AAC25032.
- NADPH + O2 + H+ + Limonene -> Perillyl alcohol + H2O + NADP in the cytosol. (-)-Limonene,NADPH:oxygen oxidoreductase (7-hydroxylating) (EC 1.14.13.49), encoded by ag:AAC25032.